Path2Models BMID000000141794: Lipopolysaccharide biosynthesis
Organism: Halanaerobium sp. (strain sapolanicus)
12 reactions and 16 genes.
The model assigns no subsystems; reactions are grouped by the KEGG pathway of their KEGG reaction, so a group may be only a fragment of its pathway. Arrows are two-way because the pipeline did not curate directions.

1. R05146 (MNXR37169_i), EC 2.3.1.-
   (KDO)2-(lauroyl)-lipid IVA + holo-[acyl-carrier protein] <=> a dodecanoyl-[acp] + (KDO)2-lipid IVA  (intracellular)
   Genes: Halsa_2132

2. CMP-3-deoxy-D-manno-oct-2-ulosonate:(KDO)-lipid IVA 3-deoxy-D-manno-oct-2-ulosonate transferase (MNXR3620_i), EC 2.4.99.13
   H(+) + CMP + (KDO)2-lipid IVA <=> (KDO)-lipid IVA + CMP-3-deoxy-D-manno-octulosonate  (intracellular)
   Genes: Halsa_2131

3. CTP:3-deoxy-D-manno-octulosonate cytidylyltransferase (MNXR3174_i), EC 2.7.7.38
   H(+) + diphosphate(3-) + CMP-3-deoxy-D-manno-octulosonate <=> CTP(3-) + 3-deoxy-D-manno-octulosonate  (intracellular)
   Genes: Halsa_2135 or MetaCyc_GHYV_2201_MONOMER

4. 3-Deoxy-D-manno-octulosonate-8-phosphate 8-phosphohydrolase (MNXR3175_i), EC 3.1.3.45
   phosphate + 3-deoxy-D-manno-octulosonate <=> 8-phosphonato-3-deoxy-D-manno-oct-2-ulosonate(3-) + H2O  (intracellular)
   Genes: Halsa_2060 or MetaCyc_GHYV_2125_MONOMER

5. phosphoenolpyruvate:D-arabinose-5-phosphate C-(1-carboxyvinyl)transferase (phosphate-hydrolysing, 2-carboxy-2-oxoethyl-forming) (MNXR3176_i), EC 2.5.1.55, 4.1.2.16
   D-arabinose 5-phosphate + H2O + phosphoenolpyruvate <=> 8-phosphonato-3-deoxy-D-manno-oct-2-ulosonate(3-) + phosphate  (intracellular)
   Genes: Halsa_2134 or MetaCyc_GHYV_2200_MONOMER

6. CMP-3-deoxy-D-manno-oct-2-ulosonate:lipid IVA 3-deoxy-D-manno-oct-2-ulosonate transferase (MNXR3619_i), EC 2.4.99.12
   H(+) + (KDO)-lipid IVA + CMP <=> lipid IVA(4-) + CMP-3-deoxy-D-manno-octulosonate  (intracellular)
   Genes: Halsa_2131

7. ATP:2,3,2',3'-tetrakis(3-hydroxytetradecanoyl)-D-glucosaminyl-beta-D-1,6-glucosaminyl-alpha-phosphate 4-O'-phosphotransferase (MNXR5010_i), EC 2.7.1.130
   H(+) + lipid IVA(4-) + ADP <=> lipid A disaccharide + ATP  (intracellular)
   Genes: Halsa_2136 or MetaCyc_GHYV_2202_MONOMER

8. UDP-2,3-bis(3-hydroxytetradecanoyl)glucosamine:2,3-bis-(3-hydroxytetradecanoyl)-alpha-D-glucosaminyl-1-phosphate 2,3-bis(3-hydroxytetradecanoyl)-glucosaminyltransferase (MNXR55674_i), EC 2.4.1.182
   H(+) + lipid A disaccharide + UDP <=> UDP-2,3-bis(3-hydroxytetradecanoyl)-D-glucosamine(2-) + lipid X(2-)  (intracellular)
   Genes: Halsa_0424 or MetaCyc_GHYV_433_MONOMER

9. UDP-2,3-bis[(3R)-3-hydroxymyristoyl]-alpha-D-glucosamine 2,3-bis[(3R)-3-hydroxymyristoyl]-beta-D-glucosaminyl 1-phosphate phosphohydrolase (MNXR5314_i), EC 3.6.1.54
   2 H(+) + lipid X(2-) + UMP(2-) <=> UDP-2,3-bis(3-hydroxytetradecanoyl)-D-glucosamine(2-) + H2O  (intracellular)

10. (3R)-3-hydroxymyristoyl-[acyl-carrier protein]:UDP-3-O-[(3R)-3-hydroxymyristoyl]-alpha-D-glucosamine N-acetyltransferase (MNXR36061_i), EC 2.3.1.191
   UDP-2,3-bis(3-hydroxytetradecanoyl)-D-glucosamine(2-) + holo-[acyl-carrier protein] <=> (3R)-3-Hydroxytetradecanoyl-[acyl-carrier protein] + UDP-3-O-[(3R)-3-hydroxytetradecanoyl]-D-glucosamine(1-)  (intracellular)
   Genes: Halsa_0418

11. (R)-3-Hydroxytetradecanoly-[acyl-carrier-protein]:UDP-N-acetyl-glucosamine 3-O-(3-hydroxytetradecanoyl)transferase (MNXR36064_i), EC 2.3.1.129
   UDP-3-O-[(3R)-3-hydroxytetradecanoyl]-N-acetyl-alpha-D-glucosamine + holo-[acyl-carrier protein] <=> (3R)-3-Hydroxytetradecanoyl-[acyl-carrier protein] + UDP-N-acetyl-alpha-D-glucosamine(2-)  (intracellular)
   Genes: Halsa_0422

12. UDP-3-O-[(3R)-3-hydroxymyristoyl]-N-acetylglucosamine amidohydrolase (MNXR56025_i), EC 3.5.1.108
   H2O + UDP-3-O-[(3R)-3-hydroxytetradecanoyl]-N-acetyl-alpha-D-glucosamine <=> UDP-3-O-[(3R)-3-hydroxytetradecanoyl]-D-glucosamine(1-) + acetate  (intracellular)
   Genes: Halsa_0420 or MetaCyc_GHYV_429_MONOMER

Genes: Halsa_2135, MetaCyc_GHYV_2201_MONOMER, Halsa_2060, MetaCyc_GHYV_2125_MONOMER, Halsa_2136, MetaCyc_GHYV_2202_MONOMER, Halsa_0424, MetaCyc_GHYV_433_MONOMER, Halsa_2132, Halsa_2131, Halsa_2134, MetaCyc_GHYV_2200_MONOMER, Halsa_0418, Halsa_0420, MetaCyc_GHYV_429_MONOMER, Halsa_0422